# Purine metabolism - Shewanella sp. ANA-3
KEGG pathway shn00230
Organism: Shewanella sp. ANA-3 (Prokaryotes > Bacteria > other Gammaproteobacteria > Shewanella)
Projected from a reference pathway through KEGG orthologs, so not all of it need apply to this organism.
Class: Metabolism > Nucleotide metabolism

[De novo purine biosynthesis, PRPP + glutamine => IMP (module M00048, complete in this genome)]
Step 1: 5-Phospho-alpha-D-ribose 1-diphosphate + L-Glutamine => 5-Phosphoribosylamine. 5-Phosphoribosylamine + Diphosphate + L-Glutamate <=> L-Glutamine + 5-Phospho-alpha-D-ribose 1-diphosphate + H2O (R01072, EC 2.4.2.14). Catalysed by amidophosphoribosyltransferase: Shewana3_1483.
Step 2: 5-Phosphoribosylamine => 5'-Phosphoribosylglycinamide. ATP + 5-Phosphoribosylamine + Glycine <=> ADP + Orthophosphate + 5'-Phosphoribosylglycinamide (R04144, EC 6.3.4.13). Catalysed by phosphoribosylamine---glycine ligase: Shewana3_0440.
Step 3: 5'-Phosphoribosylglycinamide => 5'-Phosphoribosyl-N-formylglycinamide. 10-Formyltetrahydrofolate + 5'-Phosphoribosylglycinamide <=> Tetrahydrofolate + 5'-Phosphoribosyl-N-formylglycinamide (R04325, EC 2.1.2.2). Catalysed by phosphoribosylglycinamide formyltransferase 1: Shewana3_2546. Alternatively: Formate + ATP + 5'-Phosphoribosylglycinamide <=> ADP + Orthophosphate + 5'-Phosphoribosyl-N-formylglycinamide (R06974, EC 6.3.1.21). Catalysed by phosphoribosylglycinamide formyltransferase 2: Shewana3_3197.
Step 4: 5'-Phosphoribosyl-N-formylglycinamide => 2-(Formamido)-N1-(5'-phosphoribosyl)acetamidine. ATP + 5'-Phosphoribosyl-N-formylglycinamide + L-Glutamine + H2O <=> ADP + Orthophosphate + 2-(Formamido)-N1-(5'-phosphoribosyl)acetamidine + L-Glutamate (R04463, EC 6.3.5.3). Catalysed by phosphoribosylformylglycinamidine synthase: Shewana3_1240.
Step 5: 2-(Formamido)-N1-(5'-phosphoribosyl)acetamidine => Aminoimidazole ribotide. ATP + 2-(Formamido)-N1-(5'-phosphoribosyl)acetamidine <=> ADP + Orthophosphate + Aminoimidazole ribotide (R04208, EC 6.3.3.1). Catalysed by phosphoribosylformylglycinamidine cyclo-ligase: Shewana3_2545.
Step 6: Aminoimidazole ribotide => 5-Carboxyamino-1-(5-phospho-D-ribosyl)imidazole. ATP + Aminoimidazole ribotide + HCO3- <=> ADP + Orthophosphate + 5-Carboxyamino-1-(5-phospho-D-ribosyl)imidazole (R07404, EC 6.3.4.18). Catalysed by 5-(carboxyamino)imidazole ribonucleotide synthase: Shewana3_3156.
Step 7: 5-Carboxyamino-1-(5-phospho-D-ribosyl)imidazole <=> 1-(5-Phospho-D-ribosyl)-5-amino-4-imidazolecarboxylate (R07405, EC 5.4.99.18). Catalysed by 5-(carboxyamino)imidazole ribonucleotide mutase: Shewana3_3155.
Step 8: 1-(5-Phospho-D-ribosyl)-5-amino-4-imidazolecarboxylate <=> 1-(5'-Phosphoribosyl)-5-amino-4-(N-succinocarboxamide)-imidazole. ATP + 1-(5-Phospho-D-ribosyl)-5-amino-4-imidazolecarboxylate + L-Aspartate <=> ADP + Orthophosphate + 1-(5'-Phosphoribosyl)-5-amino-4-(N-succinocarboxamide)-imidazole (R04591, EC 6.3.2.6). Catalysed by phosphoribosylaminoimidazole-succinocarboxamide synthase: Shewana3_3622.
Step 9: 1-(5'-Phosphoribosyl)-5-amino-4-(N-succinocarboxamide)-imidazole <=> 1-(5'-Phosphoribosyl)-5-amino-4-imidazolecarboxamide. 1-(5'-Phosphoribosyl)-5-amino-4-(N-succinocarboxamide)-imidazole <=> Fumarate + 1-(5'-Phosphoribosyl)-5-amino-4-imidazolecarboxamide (R04559, EC 4.3.2.2). Catalysed by adenylosuccinate lyase: Shewana3_1745.
Step 10: 1-(5'-Phosphoribosyl)-5-amino-4-imidazolecarboxamide => 1-(5'-Phosphoribosyl)-5-formamido-4-imidazolecarboxamide. 10-Formyltetrahydrofolate + 1-(5'-Phosphoribosyl)-5-amino-4-imidazolecarboxamide <=> Tetrahydrofolate + 1-(5'-Phosphoribosyl)-5-formamido-4-imidazolecarboxamide (R04560, EC 2.1.2.3). Catalysed by phosphoribosylaminoimidazolecarboxamide formyltransferase / IMP cyclohydrolase: Shewana3_0441.
Step 11: 1-(5'-Phosphoribosyl)-5-formamido-4-imidazolecarboxamide <=> IMP. IMP + H2O <=> 1-(5'-Phosphoribosyl)-5-formamido-4-imidazolecarboxamide (R01127, EC 3.5.4.10). Catalysed by phosphoribosylaminoimidazolecarboxamide formyltransferase / IMP cyclohydrolase: Shewana3_0441.

[Guanine ribonucleotide biosynthesis, IMP => GDP,GTP (module M00050, complete in this genome)]
Step 1: IMP => Xanthosine 5'-phosphate. IMP + NAD+ + H2O <=> Xanthosine 5'-phosphate + NADH + H+ (R01130, EC 1.1.1.205). Catalysed by IMP dehydrogenase: Shewana3_1235.
Step 2: Xanthosine 5'-phosphate => GMP. ATP + Xanthosine 5'-phosphate + Ammonia <=> AMP + Diphosphate + GMP (R01230, EC 6.3.5.2). Catalysed by GMP synthase (glutamine-hydrolysing): Shewana3_1236, Shewana3_0890. Alternatively: ATP + Xanthosine 5'-phosphate + L-Glutamine + H2O <=> AMP + Diphosphate + GMP + L-Glutamate (R01231, EC 6.3.5.2). Catalysed by GMP synthase (glutamine-hydrolysing): Shewana3_1236, Shewana3_0890.
Step 3: GMP <=> GDP. ATP + GMP <=> ADP + GDP (R00332, EC 2.7.4.8). Catalysed by guanylate kinase: Shewana3_3810.
Step 4: GDP <=> GTP. ATP + GDP <=> ADP + GTP (R00330, EC 2.7.4.6). Catalysed by nucleoside-diphosphate kinase: Shewana3_2272.

[Adenine ribonucleotide biosynthesis, IMP => ADP,ATP (module M00049, complete in this genome)]
Step 1: IMP => N6-(1,2-Dicarboxyethyl)-AMP. GTP + IMP + L-Aspartate <=> GDP + Orthophosphate + N6-(1,2-Dicarboxyethyl)-AMP (R01135, EC 6.3.4.4). Catalysed by adenylosuccinate synthase: Shewana3_1072, Shewana3_0695.
Step 2: N6-(1,2-Dicarboxyethyl)-AMP => AMP. N6-(1,2-Dicarboxyethyl)-AMP <=> Fumarate + AMP (R01083, EC 4.3.2.2). Catalysed by adenylosuccinate lyase: Shewana3_1745.
Step 3: AMP <=> ADP. ATP + AMP <=> 2 ADP (R00127, EC 2.7.4.3). Catalysed by adenylate kinase: Shewana3_2441.
Step 4: ADP <=> ATP. ATP + NDP <=> ADP + Nucleoside triphosphate (R00331, EC 2.7.4.6). Catalysed by nucleoside-diphosphate kinase: Shewana3_2272.

[Deoxyribonucleotide biosynthesis, ADP/GDP/CDP/UDP => dATP/dGTP/dCTP/dUTP (module M00053, complete in this genome)]
Step 1: ADP => dADP. dADP + Thioredoxin disulfide + H2O <=> Thioredoxin + ADP (R02017, EC 1.17.4.1). Catalysed by ribonucleoside-diphosphate reductase alpha chain: Shewana3_1969; ribonucleoside-diphosphate reductase beta chain: Shewana3_1968.
Step 2: dADP <=> dATP. ATP + dADP <=> ADP + dATP (R01137, EC 2.7.4.6). Catalysed by nucleoside-diphosphate kinase: Shewana3_2272.
Step 3: New starting compound: GDP => dGDP. dGDP + Thioredoxin disulfide + H2O <=> GDP + Thioredoxin (R02019, EC 1.17.4.1). Catalysed by ribonucleoside-diphosphate reductase alpha chain: Shewana3_1969; ribonucleoside-diphosphate reductase beta chain: Shewana3_1968.
Step 4: dGDP <=> dGTP. ATP + dGDP <=> ADP + dGTP (R01857, EC 2.7.4.6). Catalysed by nucleoside-diphosphate kinase: Shewana3_2272.
Step 5: New starting compound: CDP => dCDP. dCDP + Thioredoxin disulfide + H2O <=> Thioredoxin + CDP (R02024, EC 1.17.4.1). Catalysed by ribonucleoside-diphosphate reductase alpha chain: Shewana3_1969; ribonucleoside-diphosphate reductase beta chain: Shewana3_1968.
Step 6: dCDP => dCTP. ATP + dCDP <=> ADP + dCTP (R02326, EC 2.7.4.6). Catalysed by nucleoside-diphosphate kinase: Shewana3_2272.
Step 7: New starting compound: UDP => dUDP. dUDP + Thioredoxin disulfide + H2O <=> Thioredoxin + UDP (R02018, EC 1.17.4.1). Catalysed by ribonucleoside-diphosphate reductase alpha chain: Shewana3_1969; ribonucleoside-diphosphate reductase beta chain: Shewana3_1968.
Step 8: dUDP => dUTP. ATP + dUDP <=> ADP + dUTP (R02331, EC 2.7.4.6). Catalysed by nucleoside-diphosphate kinase: Shewana3_2272.

[Adenine ribonucleotide degradation, AMP => Urate (module M00958, partly present)]
Step 1: AMP => IMP. Reaction R00181. No gene is listed for this step.
Step 2: IMP => Inosine. IMP + H2O <=> Inosine + Orthophosphate (R01126, EC 3.1.3.5, 3.1.3.-). Catalysed by 5'-nucleotidase: Shewana3_1224; 5'-nucleotidase: Shewana3_2547; 5'/3'-nucleotidase: Shewana3_1121; 5'-nucleotidase / UDP-sugar diphosphatase: Shewana3_2454; GMP/IMP 5'-nucleotidase: Shewana3_0162.
Step 3: From the substrate of step 1: AMP => Adenosine. AMP + H2O <=> Adenosine + Orthophosphate (R00183, EC 3.1.3.5). Catalysed by 5'-nucleotidase: Shewana3_1224; 5'-nucleotidase: Shewana3_2547; 5'/3'-nucleotidase: Shewana3_1121; 5'-nucleotidase / UDP-sugar diphosphatase: Shewana3_2454.
Step 4: Adenosine => Inosine. Adenosine + H2O <=> Inosine + Ammonia (R01560, EC 3.5.4.4). Catalysed by adenosine deaminase: Shewana3_4117; purine-nucleoside/S-methyl-5'-thioadenosine phosphorylase / adenosine deaminase: Shewana3_3170.
Step 5: Inosine <=> Hypoxanthine. Inosine + Orthophosphate <=> Hypoxanthine + alpha-D-Ribose 1-phosphate (R01863, EC 2.4.2.1). Catalysed by purine-nucleoside phosphorylase: Shewana3_2503, Shewana3_1044; purine-nucleoside/S-methyl-5'-thioadenosine phosphorylase / adenosine deaminase: Shewana3_3170; purine/pyrimidine-nucleoside phosphorylase: Shewana3_0263.
Step 6: Hypoxanthine => Xanthine. Reaction R01768 or R01769. No gene is listed for this step.
Step 7: Xanthine => Urate. Reaction R02103 or R02107. No gene is listed for this step.

[Guanine ribonucleotide degradation, GMP => Urate (module M00959, partly present)]
Step 1: GMP => Guanosine. GMP + H2O <=> Guanosine + Orthophosphate (R01227, EC 3.1.3.5, 3.1.3.-). Catalysed by 5'-nucleotidase: Shewana3_1224; 5'-nucleotidase: Shewana3_2547; 5'/3'-nucleotidase: Shewana3_1121; 5'-nucleotidase / UDP-sugar diphosphatase: Shewana3_2454; GMP/IMP 5'-nucleotidase: Shewana3_0162.
Step 2: Guanosine <=> Guanine. Guanosine + Orthophosphate <=> Guanine + alpha-D-Ribose 1-phosphate (R02147, EC 2.4.2.1). Catalysed by purine-nucleoside phosphorylase: Shewana3_2503, Shewana3_1044; purine-nucleoside/S-methyl-5'-thioadenosine phosphorylase / adenosine deaminase: Shewana3_3170; purine/pyrimidine-nucleoside phosphorylase: Shewana3_0263.
Step 3: Guanine => Xanthine. Reaction R01676. No gene is listed for this step.
Step 4: Xanthine => Urate. Reaction R02103 or R02107. No gene is listed for this step.

[Further reactions]
* D-Ribose 5-phosphate => 5-Phospho-alpha-D-ribose 1-diphosphate. ATP + D-Ribose 5-phosphate <=> AMP + 5-Phospho-alpha-D-ribose 1-diphosphate (R01049, EC 2.7.6.1). Catalysed by ribose-phosphate pyrophosphokinase: Shewana3_0765.
* 1-(5'-Phosphoribosyl)-5-amino-4-imidazolecarboxamide <=> 5-Amino-4-imidazolecarboxyamide. 1-(5'-Phosphoribosyl)-5-amino-4-imidazolecarboxamide + Diphosphate <=> 5-Amino-4-imidazolecarboxyamide + 5-Phospho-alpha-D-ribose 1-diphosphate (R04378, EC 2.4.2.7). Catalysed by adenine phosphoribosyltransferase: Shewana3_2447.
* AMP => Adenine. AMP + H2O <=> Adenine + D-Ribose 5-phosphate (R00182, EC 3.2.2.4). Catalysed by pyrimidine/purine-5'-nucleotide nucleosidase: Shewana3_2885.
* Hypoxanthine => IMP. IMP + Diphosphate <=> Hypoxanthine + 5-Phospho-alpha-D-ribose 1-diphosphate (R01132, EC 2.4.2.8). Catalysed by hypoxanthine phosphoribosyltransferase: Shewana3_0793.
* Adenine <=> Deoxyadenosine. Deoxyadenosine + Orthophosphate <=> Adenine + 2-Deoxy-D-ribose 1-phosphate (R02557, EC 2.4.2.1). Catalysed by purine-nucleoside phosphorylase: Shewana3_2503, Shewana3_1044.
* dAMP <=> dADP. ATP + dAMP <=> ADP + dADP (R01547, EC 2.7.4.3). Catalysed by adenylate kinase: Shewana3_2441.
* dAMP <=> Deoxyadenosine. dAMP + H2O <=> Deoxyadenosine + Orthophosphate (R02088, EC 3.1.3.5, 3.1.3.89). Catalysed by 5'-nucleotidase: Shewana3_1224; 5'-nucleotidase: Shewana3_2547; 5'/3'-nucleotidase: Shewana3_1121; 5'-deoxynucleotidase: Shewana3_2146; 5'-nucleotidase / UDP-sugar diphosphatase: Shewana3_2454.
* Deoxyadenosine => Deoxyinosine. Deoxyadenosine + H2O <=> Deoxyinosine + Ammonia (R02556, EC 3.5.4.4). Catalysed by adenosine deaminase: Shewana3_4117.
* Deoxyinosine <=> Hypoxanthine. Deoxyinosine + Orthophosphate <=> Hypoxanthine + 2-Deoxy-D-ribose 1-phosphate (R02748, EC 2.4.2.1). Catalysed by purine-nucleoside phosphorylase: Shewana3_2503, Shewana3_1044.
* AMP <=> Adenine. AMP + Diphosphate <=> Adenine + 5-Phospho-alpha-D-ribose 1-diphosphate (R00190, EC 2.4.2.7). Catalysed by adenine phosphoribosyltransferase: Shewana3_2447.
* Inosine <=> IMP. ATP + Inosine <=> ADP + IMP (R01131, EC 2.7.1.73). Catalysed by inosine kinase: Shewana3_2439.
* Adenosine <=> Adenine. Adenosine + Orthophosphate <=> Adenine + alpha-D-Ribose 1-phosphate (R01561, EC 2.4.2.1). Catalysed by purine-nucleoside phosphorylase: Shewana3_2503, Shewana3_1044; purine-nucleoside/S-methyl-5'-thioadenosine phosphorylase / adenosine deaminase: Shewana3_3170; purine/pyrimidine-nucleoside phosphorylase: Shewana3_0263.
* Xanthine => Xanthosine 5'-phosphate. Xanthosine 5'-phosphate + Diphosphate <=> Xanthine + 5-Phospho-alpha-D-ribose 1-diphosphate (R02142, EC 2.4.2.8). Catalysed by hypoxanthine phosphoribosyltransferase: Shewana3_0793.
* Xanthosine 5'-phosphate => Xanthosine. Xanthosine 5'-phosphate + H2O <=> Xanthosine + Orthophosphate (R02719, EC 3.1.3.5). Catalysed by 5'-nucleotidase: Shewana3_1224; 5'-nucleotidase: Shewana3_2547; 5'/3'-nucleotidase: Shewana3_1121; 5'-nucleotidase / UDP-sugar diphosphatase: Shewana3_2454.
* Xanthosine <=> Xanthine. Xanthosine + Orthophosphate <=> Xanthine + alpha-D-Ribose 1-phosphate (R02297, EC 2.4.2.1). Catalysed by purine-nucleoside phosphorylase: Shewana3_2503, Shewana3_1044; purine/pyrimidine-nucleoside phosphorylase: Shewana3_0263.
* P1,P4-Bis(5'-adenosyl)tetraphosphate => ADP. P1,P4-Bis(5'-adenosyl)tetraphosphate + H2O <=> 2 ADP (R00125, EC 3.6.1.41). Catalysed by bis(5'-nucleosyl)-tetraphosphatase (symmetrical): Shewana3_3211.
* ATP => AMP. ATP + H2O <=> AMP + Diphosphate (R00087, EC 3.6.1.9). Catalysed by nucleoside triphosphate diphosphatase: Shewana3_1114.
* ATP => 3',5'-Cyclic AMP. ATP <=> 3',5'-Cyclic AMP + Diphosphate (R00089, EC 4.6.1.1). Catalysed by adenylate cyclase: Shewana3_3045; adenylate cyclase, class 1: Shewana3_0387; adenylate cyclase, class 2: Shewana3_0814.
* 3',5'-Cyclic AMP => AMP. 3',5'-Cyclic AMP + H2O <=> AMP (R00191, EC 3.1.4.53). Catalysed by 3',5'-cyclic-AMP phosphodiesterase: Shewana3_0728.
* ATP => dATP. ATP + Formate <=> dATP + CO2 + H2O (R11634, EC 1.1.98.6). Catalysed by ribonucleoside-triphosphate reductase (formate): Shewana3_2603.
* GMP <=> Guanosine. ATP + Guanosine <=> ADP + GMP (R01228, EC 2.7.1.73). Catalysed by inosine kinase: Shewana3_2439.
* Guanine => GMP. GMP + Diphosphate <=> Guanine + 5-Phospho-alpha-D-ribose 1-diphosphate (R01229, EC 2.4.2.8). Catalysed by hypoxanthine phosphoribosyltransferase: Shewana3_0793.
* dGTP => dGMP. dGTP + H2O <=> dGMP + Diphosphate (R01855, EC 3.6.1.-). Catalysed by XTP/dITP diphosphohydrolase: Shewana3_1189.
* dGMP <=> Deoxyguanosine. dGMP + H2O <=> Deoxyguanosine + Orthophosphate (R01968, EC 3.1.3.5, 3.1.3.89). Catalysed by 5'-nucleotidase: Shewana3_1224; 5'-nucleotidase: Shewana3_2547; 5'/3'-nucleotidase: Shewana3_1121; 5'-deoxynucleotidase: Shewana3_2146; 5'-nucleotidase / UDP-sugar diphosphatase: Shewana3_2454.
* dGMP <=> dGDP. ATP + dGMP <=> ADP + dGDP (R02090, EC 2.7.4.8). Catalysed by guanylate kinase: Shewana3_3810.
* N6-Succino-2-amino-2'-deoxyadenylate => dZMP. N6-Succino-2-amino-2'-deoxyadenylate <=> dZMP + Fumarate (R12851, EC 4.3.2.2). Catalysed by adenylosuccinate lyase: Shewana3_1745.
* dZMP => dZDP. dZMP + ATP <=> dZDP + ADP (R12852, EC 2.7.4.8). Catalysed by guanylate kinase: Shewana3_3810.
* dZDP => dZTP. dZDP + ATP <=> dZTP + ADP (R12853, EC 2.7.4.6). Catalysed by nucleoside-diphosphate kinase: Shewana3_2272.
* Deoxyguanosine <=> Guanine. Deoxyguanosine + Orthophosphate <=> Guanine + 2-Deoxy-D-ribose 1-phosphate (R01969, EC 2.4.2.1). Catalysed by purine-nucleoside phosphorylase: Shewana3_2503, Shewana3_1044.
* dGTP => Deoxyguanosine. dGTP + H2O <=> Deoxyguanosine + Triphosphate (R01856, EC 3.1.5.1). Catalysed by dGTPase: Shewana3_2147.
* GTP => GMP. GTP + H2O <=> GMP + Diphosphate (R00426, EC 3.6.1.9). Catalysed by nucleoside triphosphate diphosphatase: Shewana3_1114.
* GTP => Guanosine 3'-diphosphate 5'-triphosphate. ATP + GTP <=> AMP + Guanosine 3'-diphosphate 5'-triphosphate (R00429, EC 2.7.6.5). Catalysed by GTP pyrophosphokinase: Shewana3_1111; GTP diphosphokinase / guanosine-3',5'-bis(diphosphate) 3'-diphosphatase: Shewana3_3812.
* Guanosine 3'-diphosphate 5'-triphosphate <=> Guanosine 3',5'-bis(diphosphate). Guanosine 3'-diphosphate 5'-triphosphate + H2O <=> Guanosine 3',5'-bis(diphosphate) + Orthophosphate (R03409, EC 3.6.1.11, 3.6.1.40). Catalysed by exopolyphosphatase / guanosine-5'-triphosphate,3'-diphosphate pyrophosphatase: Shewana3_0411, Shewana3_2418.
* Guanosine 3',5'-bis(diphosphate) <=> GDP. Guanosine 3',5'-bis(diphosphate) + H2O <=> GDP + Diphosphate (R00336, EC 3.1.7.2). Catalysed by GTP diphosphokinase / guanosine-3',5'-bis(diphosphate) 3'-diphosphatase: Shewana3_3812.
* GTP => 3',5'-Cyclic GMP. GTP <=> 3',5'-Cyclic GMP + Diphosphate (R00434, EC 4.6.1.1). Catalysed by adenylate cyclase: Shewana3_3045; adenylate cyclase, class 1: Shewana3_0387; adenylate cyclase, class 2: Shewana3_0814.
* GTP => dGTP. GTP + Formate <=> dGTP + CO2 + H2O (R11633, EC 1.1.98.6). Catalysed by ribonucleoside-triphosphate reductase (formate): Shewana3_2603.
* ITP => IDP. ITP + H2O <=> IDP + Orthophosphate (R00719, EC 3.6.1.73). Catalysed by inosine/xanthosine triphosphatase: Shewana3_3367.
* IDP <=> ITP. ATP + IDP <=> ADP + ITP (R00722, EC 2.7.4.6). Catalysed by nucleoside-diphosphate kinase: Shewana3_2272.
* ITP => IMP. ITP + H2O <=> IMP + Diphosphate (R00720, EC 3.6.1.66). Catalysed by XTP/dITP diphosphohydrolase: Shewana3_1189; nucleoside triphosphate diphosphatase: Shewana3_1114.
* ADP-ribose => D-Ribose 5-phosphate. ADP-ribose + H2O <=> AMP + D-Ribose 5-phosphate (R01054, EC 3.6.1.13, 3.6.1.-). Catalysed by ADP-ribose diphosphatase: Shewana3_0726; ADP compounds hydrolase: Shewana3_0169.
* alpha-D-Ribose 1-phosphate <=> D-Ribose 5-phosphate (R01057, EC 5.4.2.2, 5.4.2.7). Catalysed by phosphoglucomutase: Shewana3_2134; phosphopentomutase: Shewana3_1043.
* XTP => Xanthosine 5'-phosphate. XTP + H2O <=> Xanthosine 5'-phosphate + Diphosphate (R02720, EC 3.6.1.66). Catalysed by XTP/dITP diphosphohydrolase: Shewana3_1189.
* dIDP <=> dITP. ATP + dIDP <=> ADP + dITP (R03530, EC 2.7.4.6). Catalysed by nucleoside-diphosphate kinase: Shewana3_2272.
* dITP => 2'-Deoxyinosine 5'-phosphate. dITP + H2O <=> 2'-Deoxyinosine 5'-phosphate + Diphosphate (R03531, EC 3.6.1.66). Catalysed by XTP/dITP diphosphohydrolase: Shewana3_1189.
* 2',3'-Cyclic AMP => 3'-AMP. 2',3'-Cyclic AMP + H2O <=> 3'-AMP (R03537, EC 3.1.4.16). Catalysed by 2',3'-cyclic-nucleotide 2'-phosphodiesterase / 3'-nucleotidase: Shewana3_1585.
* 3'-AMP => Adenosine. 3'-AMP + H2O <=> Adenosine + Orthophosphate (R01562, EC 3.1.3.6). Catalysed by 2',3'-cyclic-nucleotide 2'-phosphodiesterase / 3'-nucleotidase: Shewana3_1585; 5'/3'-nucleotidase: Shewana3_1121.
* 2',3'-Cyclic GMP => Guanosine 3'-phosphate. 2',3'-Cyclic GMP + H2O <=> Guanosine 3'-phosphate (R05135, EC 3.1.4.16). Catalysed by 2',3'-cyclic-nucleotide 2'-phosphodiesterase / 3'-nucleotidase: Shewana3_1585.
* Guanosine 3'-phosphate => Guanosine. Guanosine 3'-phosphate + H2O <=> Guanosine + Orthophosphate (R02148, EC 3.1.3.6). Catalysed by 2',3'-cyclic-nucleotide 2'-phosphodiesterase / 3'-nucleotidase: Shewana3_1585; 5'/3'-nucleotidase: Shewana3_1121.
* Sulfate => Adenylyl sulfate. ATP + Sulfate <=> Diphosphate + Adenylyl sulfate (R00529, EC 2.7.7.4). Catalysed by sulfate adenylyltransferase subunit 1: Shewana3_0864; sulfate adenylyltransferase subunit 2: Shewana3_0863.
* Adenylyl sulfate => 3'-Phosphoadenylyl sulfate. ATP + Adenylyl sulfate <=> ADP + 3'-Phosphoadenylyl sulfate (R00509, EC 2.7.1.25). Catalysed by adenylylsulfate kinase: Shewana3_0866.

[Modules complete in this genome]
* De novo purine biosynthesis, PRPP + glutamine => IMP (M00048)
* Adenine ribonucleotide biosynthesis, IMP => ADP,ATP (M00049)
* Guanine ribonucleotide biosynthesis, IMP => GDP,GTP (M00050)
* Deoxyribonucleotide biosynthesis, ADP/GDP/CDP/UDP => dATP/dGTP/dCTP/dUTP (M00053)
* PRPP biosynthesis, ribose-5P => PRPP (M00005)
